AGORA2 Escherichia coli 90 0039: Thiamine metabolism
Organism: Escherichia coli 90 0039
15 reactions and 21 genes.

1. 4-amino-5-hydroxymethyl-2-methylpyrimidine synthetase
   5-amino-1-(5-phospho-D-ribosyl)imidazole + H2O → 4-Amino-5-hydroxymethyl-2-methylpyrimidine + glycolaldehyde + 0.5 O2 + phosphate  (cytosol)
   Genes: BC82_RS03075

2. hydroxymethylpyrimidine kinase (ATP), EC 2.7.1.49
   4-Amino-5-hydroxymethyl-2-methylpyrimidine + ATP → 4-Amino-2-methyl-5-phosphomethylpyrimidine + ADP + H+  (cytosol)
   Genes: BC82_RS12630

3. phosphomethylpyrimidine kinase, EC 2.7.4.7
   4-Amino-2-methyl-5-phosphomethylpyrimidine + ATP → 2-Methyl-4-amino-5-hydroxymethylpyrimidine diphosphate + ADP  (cytosol)
   Genes: 1005401.3.2670_18.peg

4. thiamine-phosphate diphosphorylase, EC 2.5.1.3
   2-Methyl-4-amino-5-hydroxymethylpyrimidine diphosphate + 4-Methyl-5-(2-phosphoethyl)-thiazole + H+ → Diphosphate + Thiamin monophosphate  (cytosol)
   Genes: BC82_RS03080

5. Thiamin Phosphatase, EC 3.1.3.1, 3.1.3.100, 3.1.3.2
   H2O + Thiamin monophosphate → phosphate + Thiamin  (cytosol)
   Genes: WP_001302045.1

6. thiamine kinase, EC 2.7.1.89
   ATP + Thiamin → ADP + H+ + Thiamin monophosphate  (cytosol)
   Genes: WP_001116570.1 or BC82_RS0126005

7. thiamine-phosphate kinase, EC 2.7.4.16
   ATP + Thiamin monophosphate → ADP + Thiamine diphosphate  (cytosol)
   Genes: WP_000742111.1 or BC82_RS23005

8. Thiamine-phosphate diphosphorylase
   2-Methyl-4-amino-5-hydroxymethylpyrimidine diphosphate + 4-Methyl-5-[2-(phosphonooxy)ethyl]-1,3-thiazole-2-carboxylate + 2 H+ ⇌ CO2 + Diphosphate + Thiamin monophosphate  (cytosol)
   Genes: 1005401.3.4767_5.peg

9. thiaminase, EC 3.5.99.2
   H2O + Thiamin → 4-Amino-5-hydroxymethyl-2-methylpyrimidine + 4-Methyl-5-(2-hydroxyethyl)-thiazole + H+  (cytosol)
   Genes: BC82_RS21805 or WP_001237072.1

10. hydroxyethylthiazole kinase, EC 2.7.1.50
   4-Methyl-5-(2-hydroxyethyl)-thiazole + ATP → 4-Methyl-5-(2-phosphoethyl)-thiazole + ADP + H+  (cytosol)
   Genes: WP_001195634.1 or BC82_RS12625

11. 4-amino-2-methyl-5-phosphomethylpyrimidine synthetase
   5-amino-1-(5-phospho-D-ribosyl)imidazole + H2O + NAD+ → 4-Amino-2-methyl-5-phosphomethylpyrimidine + 2 Formate + 3 H+ + NADH  (cytosol)

12. 4-amino-2-methyl-5-phosphomethylpyrimidine synthetase
   5-amino-1-(5-phospho-D-ribosyl)imidazole + S-Adenosyl-L-methionine → 4-Amino-2-methyl-5-phosphomethylpyrimidine + carbon monoxide + 5-Deoxyadenosine + Formate + 2 H+ + L-methionine  (cytosol)
   Genes: 1005401.3.4768_16.peg

13. tRNA uracil 4-sulfurtransferase
   Adenylyl-[ThiS protein] + S-sulfanylcysteine-[IscS protein] + NADPH ⇌ AMP + HS-[IscS protein] + NADP+ + Thiocarboxy-[ThiS protein]  (cytosol)
   Genes: 1005401.3.475_15.peg

14. Thiazole synthase
   1-deoxy-D-xylulose 5-phosphate + Iminoglycine + Thiocarboxy-[ThiS protein] ⇌ 2-[(2R,5Z)-2-Carboxy-4-methylthiazol-5(2H)-ylidene]ethyl phosphate + 2 H2O + H+ + [ThiS protein]  (cytosol)
   Genes: 1005401.3.4764.peg

15. thiazole phosphate synthesis
   ATP + L-cysteine + 1-deoxy-D-xylulose 5-phosphate + L-tyrosine → 4-Hydroxy-benzyl alcohol + 4-Methyl-5-(2-phosphoethyl)-thiazole + L-alanine + AMP + CO2 + H2O + H+ + Diphosphate  (cytosol)
   Genes: (BC82_RS03090 or WP_001166238.1) and BC82_RS03095 and unknown genes and BC82_RS03085 and unknown gene

Genes: BC82_RS03075, 1005401.3.4768_16.peg, 1005401.3.4764.peg, WP_001195634.1, BC82_RS12625, BC82_RS12630, 1005401.3.2670_18.peg, 1005401.3.475_15.peg, WP_001302045.1, BC82_RS03090, WP_001166238.1, BC82_RS03095, BC82_RS03085, WP_001116570.1, BC82_RS0126005, BC82_RS21805, WP_001237072.1, WP_000742111.1, BC82_RS23005, BC82_RS03080, 1005401.3.4767_5.peg